Base excision repair - Helicobacter pylori 2017
KEGG pathway hpq03410
Organism: Helicobacter pylori 2017 (Prokaryotes > Bacteria > Campylobacterota > Helicobacter)
Projected from a reference pathway through KEGG orthologs, so not all of it need apply to this organism.
Only part of this genome's gene assignments is listed here.
Class: Genetic Information Processing > Replication and repair

## Genes
  hp2017_1455: Exodeoxyribonuclease III [K01142; EC 3.1.11.2]
  ligA (hp2017_0602): NAD-dependent DNA ligase [K01972; EC 6.5.1.2]
  mutY (hp2017_0147): A\/G-specific adenine glycosylase [K03575; EC 3.2.2.31]
  ung (hp2017_1307): Uracil-DNA glycosylase [K03648; EC 3.2.2.27]
  recJ (hp2017_0347): single-stranded-DNA-specific exonuclease [K07462; EC 3.1.-.-]
  nth1 (hp2017_0572): Endonuclease III [K10773; EC 3.2.2.-, 4.2.99.18]
  hp2017_0640: hypothetical protein [K21929; EC 3.2.2.27]
